iML1515-ROS (RamanLab/minRerouting): Citric Acid Cycle
Organism: Escherichia coli str. K-12 substr. MG1655
14 reactions and 22 genes.
The model file names no subsystems; reactions are grouped by the subsystem or pathway that their identifiers have in BiGG, VMH, KEGG or MetaCyc, so a group may be only a fragment of its pathway.

1. Fumarate reductase (FRD3), EC 1.3.99.1
   1.00093 2-Demethylmenaquinol 8 + Fumarate + 0.00105245 O2 → 1.00093 2-Demethylmenaquinone 8 + 0.000806841 Hydrogen peroxide + 0.000245606 H+ + 0.000245606 Superoxide anion + Succinate  (cytosol)
   Genes: frdC and frdD and frdB and frdA Closed in the default model.

2. Aconitase (half-reaction B, Isocitrate hydro-lyase) (ACONTb), EC 4.2.1.3
   Cis-Aconitate + H2O + 0.0014844 H+ + 0.000678919 NADH + 0.000276177 O2 + 0.000805485 Superoxide anion → 0.00108166 Hydrogen peroxide + Isocitrate + 0.000678919 NAD+  (cytosol)
   Genes: acnB or acnA

3. Isocitrate dehydrogenase (NADP) (ICDHyr), EC 1.1.1.42
   Isocitrate + NADP+ ⇌ 2-Oxoglutarate + CO2 + NADPH  (cytosol)
   Genes: icd

4. 2-Oxogluterate dehydrogenase (AKGDH), EC 1.2.1.52, 1.2.4.2, 1.8.1.4
   1.00101 2-Oxoglutarate + 1.00101 CoA + 0.000765917 H+ + NAD+ + 0.0011278 O2 → 1.00101 CO2 + 0.000886544 Hydrogen peroxide + NADH + 0.000241254 Superoxide anion + 1.00101 Succinyl-CoA  (cytosol)
   Genes: sucB and lpd and sucA

5. Succinyl-CoA synthetase (ADP-forming) (SUCOAS), EC 6.2.1.5
   ATP + CoA + Succinate ⇌ ADP + Phosphate + Succinyl-CoA  (cytosol)
   Genes: sucD and sucC

6. Fumarase (FUM), EC 4.2.1.2
   Fumarate + H2O + 0.000149293 NADH + 0.00029561 O2 → 2.9769e-06 Hydrogen peroxide + 0.000143339 H+ + L-Malate + 0.000149293 NAD+ + 0.000292633 Superoxide anion  (cytosol)
   Genes: fumA or fumB or fumC

7. Malate dehydrogenase (MDH), EC 1.1.1.299, 1.1.1.37
   L-Malate + NAD+ ⇌ H+ + NADH + Oxaloacetate  (cytosol)
   Genes: mdh

8. Citrate synthase (CS), EC 2.3.3.1, 2.3.3.16, 2.3.3.3
   Acetyl-CoA + H2O + Oxaloacetate → Citrate + CoA + H+  (cytosol)
   Genes: gltA

9. Aconitase (half-reaction A, Citrate hydro-lyase) (ACONTa), EC 4.2.1.3
   Citrate + 0.000176383 NADH + 0.000349937 O2 → Cis-Aconitate + 2.82779e-06 Hydrogen peroxide + H2O + 0.000170727 H+ + 0.000176383 NAD+ + 0.00034711 Superoxide anion  (cytosol)
   Genes: acnB or acnA

10. Citrate lyase (CITL), EC 4.1.3.6
   Citrate → Acetate + Oxaloacetate  (cytosol)
   Genes: citX and (citD and citE and citF) Closed in the default model.

11. Malate dehydrogenase (ubiquinone 8 as acceptor) (MDH2)
   1.00091 L-Malate + 0.00100893 O2 + Ubiquinone-8 → 0.000806217 Hydrogen peroxide + 0.000202712 H+ + 0.000202712 Superoxide anion + 1.00091 Oxaloacetate + Ubiquinol-8  (cytosol)
   Genes: mqo

12. Malate dehydrogenase (menaquinone 8 as acceptor) (MDH3)
   1.00084 L-Malate + Menaquinone 8 + 0.000988509 O2 → 0.000693402 Hydrogen peroxide + 0.000295107 H+ + Menaquinol 8 + 0.000295107 Superoxide anion + 1.00084 Oxaloacetate  (cytosol)
   Genes: mqo

13. Fumarate reductase (FRD2)
   Fumarate + 1.00074 Menaquinol 8 + 0.00086453 O2 → 0.000617154 Hydrogen peroxide + 0.000247376 H+ + 1.00074 Menaquinone 8 + 0.000247376 Superoxide anion + Succinate  (cytosol)
   Genes: frdC and frdD and frdB and frdA Closed in the default model.

14. Malate oxidase (MOX), EC 1.1.5.4
   L-Malate + O2 → Hydrogen peroxide + Oxaloacetate  (cytosol)

Genes: acnB, acnA, sucB, lpd, sucA, citX, citD, citE, citF, gltA, frdC, frdD, frdB, frdA, fumA, fumB, fumC, icd, mdh, mqo, sucD, sucC